A. balhimycina genome-scale model (Fxe/biomodels): Tryptophan metabolism
Organism: an organism or community that the file does not name
12 reactions and 12 genes.

1. unspecific monooxygenase, EC 1.14.14.1
   MELATONIN + O2 → HMELATONIN  (cytoplasm)
   Genes: Contig1727.orf3

2. unspecific monooxygenase, EC 1.14.14.1
   MELATONIN + O2 → HMELATONIN  (cytoplasm)
   Genes: Contig1971.orf9

3. amidase, EC 3.5.1.4
   IAD → IAC + NH3  (cytoplasm)
   Genes: Contig854.orf3

4. amidase, EC 3.5.1.4
   IAD → IAC + NH3  (cytoplasm)
   Genes: Contig1605.orf1

5. amidase, EC 3.5.1.4
   IAD → IAC + NH3  (cytoplasm)
   Genes: Contig1757.orf2

6. amidase, EC 3.5.1.4
   IAD → IAC + NH3  (cytoplasm)
   Genes: Contig1952.orf8

7. amidase, EC 3.5.1.4
   IAD → IAC + NH3  (cytoplasm)
   Genes: Contig2004.orf5

8. amidase, EC 3.5.1.4
   IAD → IAC + NH3  (cytoplasm)
   Genes: Contig2025.orf2

9. amidase, EC 3.5.1.4
   IAD → IAC + NH3  (cytoplasm)
   Genes: Contig2055.orf3

10. amidase, EC 3.5.1.4
   IAD → IAC + NH3  (cytoplasm)
   Genes: Contig2065.orf11

11. amidase, EC 3.5.1.4
   IAD → IAC + NH3  (cytoplasm)
   Genes: Contig2133.orf29

12. amidase, EC 3.5.1.4
   IAD → IAC + NH3  (cytoplasm)
   Genes: Contig2149.orf2

Genes: Contig1727.orf3, Contig1971.orf9, Contig854.orf3, Contig1605.orf1, Contig1757.orf2, Contig1952.orf8, Contig2004.orf5, Contig2025.orf2, Contig2055.orf3, Contig2065.orf11, Contig2133.orf29, Contig2149.orf2